iCBI665 (maranasgroup/iCTH669): Aminosugar metabolism
Organism: an organism or community that the file does not name
4 reactions and 8 genes.
The model file names no subsystems; reactions are grouped by the subsystem or pathway that their identifiers have in BiGG, VMH, KEGG or MetaCyc, so a group may be only a fragment of its pathway.

1. UDP-N-acetyl-D-glucosamine 2-epimerase (Hydrolysis), EC 5.1.3.14, 3.2.1.183
   H2O + UDP N acetylglucosamine -> N Acetyl D mannosamine + UDP  (cytosol_0)
   Genes: CLO1313_RS00970_CDS_1 [CLO1313_RS00970] or CLO1313_RS01165_CDS_1 [CLO1313_RS01165]
   KEGG R00414; MetaNetX MNXR55977

2. UDP-N-acetylglucosamine 4-epimerase, EC 5.1.3.2, 5.1.3.7
   UDP N acetylglucosamine -> UDP N acetyl D galactosamine  (cytosol_0)
   Genes: CLO1313_RS14705_CDS_1 [CLO1313_RS14705] or CLO1313_RS01190_CDS_1 [CLO1313_RS01190] or CLO1313_RS10370_CDS_1 [CLO1313_RS10370]
   KEGG R00418

3. CTP:N-acylneuraminate cytidylyltransferase, EC 2.7.7.43
   Neu5Ac + CTP -> CMP N acetylneuraminate + H plus + PPi  (cytosol_0)
   Genes: CLO1313_RS01160_CDS_1 [CLO1313_RS01160]
   KEGG R01117; MetaNetX MNXR1223

4. N-Acetylneuraminate 9-phosphate pyruvate-lyase (pyruvate-phosphorylating), EC 2.5.1.56, 2.5.1.57
   N Acetylmannosamine 6 phosphate + H2O + H plus + Phosphoenolpyruvate -> N Acetylneuraminate 9 phosphate + Phosphate  (cytosol_0)
   Genes: CLO1313_RS14750_CDS_1 [CLO1313_RS14750] or CLO1313_RS01170_CDS_1 [CLO1313_RS01170]
   KEGG R04435; MetaNetX MNXR54955

Genes: CLO1313_RS00970_CDS_1, CLO1313_RS01165_CDS_1, CLO1313_RS14705_CDS_1, CLO1313_RS01190_CDS_1, CLO1313_RS10370_CDS_1, CLO1313_RS01160_CDS_1, CLO1313_RS14750_CDS_1, CLO1313_RS01170_CDS_1